Cardiolipin Biosynthesis CL(i-13:0/i-18:0/i-17:0/a-15:0) (SMP0059050, PW059987)

Organism: Homo sapiens
Category: Disease

Description:
Cardiolipin (CL) is an important component of the inner mitochondrial membrane where it constitutes about 20% of the total lipid composition. It is essential for the optimal function of numerous enzymes that are involved in mitochondrial energy metabolism. (Wikipedia) Cardiolipin biosynthesis occurs mainly in the mitochondria, but there also exists an alternative synthesis route for CDP-diacylglycerol that takes place in the endoplasmic reticulum. This second route may supplement this pathway. All membrane-localized enzymes are coloured dark green in the image. First, dihydroxyacetone phosphate (or glycerone phosphate) from glycolysis is used by the cytosolic enzyme glycerol-3-phosphate dehydrogenase [NAD(+)] to synthesize sn-glycerol 3-phosphate. Second, the mitochondrial outer membrane enzyme glycerol-3-phosphate acyltransferase esterifies an acyl-group to the sn-1 position of sn-glycerol 3-phosphate to form 1-acyl-sn-glycerol 3-phosphate (lysophosphatidic acid or LPA). Third, the enzyme 1-acyl-sn-glycerol-3-phosphate acyltransferase converts LPA into phosphatidic acid (PA or 1,2-diacyl-sn-glycerol 3-phosphate) by esterifying an acyl-group to the sn-2 position of the glycerol backbone. PA is then transferred to the inner mitochondrial membrane to continue cardiolipin synthesis. Fourth, magnesium-dependent phosphatidate cytidylyltransferase catalyzes the conversion of PA into CDP-diacylglycerol. Fifth, CDP-diacylglycerol--glycerol-3-phosphate 3-phosphatidyltransferase synthesizes phosphatidylglycerophosphate (PGP). Sixth, phosphatidylglycerophosphatase and protein-tyrosine phosphatase dephosphorylates PGP to form phosphatidylglycerol (PG). Last, cardiolipin synthase catalyzes the synthesis of cardiolipin by transferring a phosphatidyl group from a second CDP-diacylglycerol to PG. It requires a divalent metal cation cofactor. Newly synthesized cardiolipins undergo remodeling, a process carried out by the enzyme tafazzin. A mutated tafazzin gene disrupts this post-synthetic remodeling and causes Barth syndrome (BTHS), an X-linked human disease (PMID: 16973164). BTHS patients seem to lack acyl specificity and consequently, many potential cardiolipin species can exist (PMID: 16226238).

Reactions and transport:
1. NADH + Dihydroxyacetone phosphate + Hydrogen Ion => NAD + Glycerol 3-phosphate; catalyst: Glycerol-3-phosphate dehydrogenase [NAD(+)], cytoplasmic (GPD1)
2. Isotridecanoyl-CoA + Glycerol 3-phosphate => Coenzyme A + LPA(i-13:0/0:0); catalyst: Glycerol-3-phosphate acyltransferase 1, mitochondrial (GPAM)
3. LPA(i-13:0/0:0) + Isooctadecanoyl-CoA => Coenzyme A + PA(i-13:0/i-18:0); catalyst: 1-acyl-sn-glycerol-3-phosphate acyltransferase epsilon (AGPAT5)
4. Cytidine triphosphate + PA(i-13:0/i-18:0) => CDP-DG(i-13:0/i-18:0) + Pyrophosphate; catalyst: Phosphatidate cytidylyltransferase 2 (CDS2); EC 2.7.7.41
5. CDP-DG(i-13:0/i-18:0) + Glycerol 3-phosphate => Cytidine monophosphate + PGP(i-13:0/i-18:0); catalyst: CDP-diacylglycerol--glycerol-3-phosphate 3-phosphatidyltransferase, mitochondrial (PGS1); EC 2.7.8.5
6. PGP(i-13:0/i-18:0) + Water => PG(i-13:0/i-18:0) + Phosphate; catalyst: Phosphatidylglycerophosphatase and protein-tyrosine phosphatase 1 (PTPMT1)
7. PG(i-13:0/i-18:0) + CDP-DG(i-17:0/a-15:0) => Cytidine monophosphate + CL(i-13:0/i-18:0/i-17:0/a-15:0); catalyst: Cardiolipin synthase (CRLS1)

Linked pathways:
Glycolysis via Dihydroxyacetone phosphate

Proteins:
Phosphatidate cytidylyltransferase 2 (CDS2, O95674); Cardiolipin synthase (CRLS1, Q9UJA2); CDP-diacylglycerol--glycerol-3-phosphate 3-phosphatidyltransferase, mitochondrial (PGS1, Q32NB8); Glycerol-3-phosphate acyltransferase 1, mitochondrial (GPAM, Q9HCL2); Glycerol-3-phosphate dehydrogenase [NAD(+)], cytoplasmic (GPD1, P21695); Phosphatidylglycerophosphatase and protein-tyrosine phosphatase 1 (PTPMT1, Q8WUK0); 1-acyl-sn-glycerol-3-phosphate acyltransferase epsilon (AGPAT5, Q9NUQ2)

Metabolites:
CDP-DG(i-13:0/i-18:0); CDP-DG(i-17:0/a-15:0); CL(i-13:0/i-18:0/i-17:0/a-15:0); Coenzyme A; Cytidine monophosphate; Cytidine triphosphate; Dihydroxyacetone phosphate; Glycerol 3-phosphate; Hydrogen Ion; Isooctadecanoyl-CoA; Isotridecanoyl-CoA; LPA(i-13:0/0:0); NAD; NADH; PA(i-13:0/i-18:0); PG(i-13:0/i-18:0); PGP(i-13:0/i-18:0); Phosphate; Pyrophosphate; Water

References:
PMID 16678169, PMID 21173190, PMID 22409430, PMID 18238778, PMID 16460752, PMID 24549054, PMID 7772607, PMID 14702039, PMID 17974005